Phosphatidylethanolamine Biosynthesis PE(20:3(6,8,11)-OH(5)/22:0) (SMP0127396, PW129015)

Organism: Homo sapiens
Category: Metabolite Pathway / Metabolic

Reactions among these elements:
1. Ethanolamine + Adenosine triphosphate => O-Phosphoethanolamine + Adenosine diphosphate + Hydrogen Ion; catalysed by Choline/ethanolamine kinase (CHKA)
2. Cytidine triphosphate + O-Phosphoethanolamine => Pyrophosphate + CDP-ethanolamine; catalysed by Ethanolamine-phosphate cytidylyltransferase (PCYT2)

Proteins:
Choline/ethanolamine kinase (CHKB, Q9Y259); Ethanolamine-phosphate cytidylyltransferase (PCYT2, Q99447); PhosphatidylSerine SYnthase; Choline/EthanolaminePhosphoTransferase

Genes in the diagram:
CHKA, PTDSS1, PISD, CEPT1

Metabolites:
Adenosine diphosphate; Adenosine triphosphate; Carbon dioxide; CDP-ethanolamine; Choline; Cytidine monophosphate; Cytidine triphosphate; Ethanolamine; Hydrogen Ion; L-Serine; O-Phosphoethanolamine; Phosphatidylcholine; Pyrophosphate

Description:
Phosphatidylethanolamines (PE) are a class of phospholipids that incorporate a phosphoric acid headgroup into a diacylglycerol backbone. They are the second most abundant phospholipid in eukaryotic cell membranes, and contrary to phosphatidylcholine, it is concentrated with phosphatidylserine in the cell membrane's inner leaflet. In Homo sapiens, there exist two phosphatidylethanolamine biosynthesis pathways. In the visualization, all enzymes that are dark green in colour are membrane-localized. The first pathway synthesizes phosphatidylethanolamine from ethanolamine via the Kennedy pathway. First, the cytosol-localized enzyme choline/ethanolamine kinase catalyzes the conversion of choline into phosphocholine. Second, choline-phosphate cytidylyltransferase, localized to the endoplasmic reticulum membrane, catalyzes the conversion of phosphocholine to CDP-choline. Last, choline/ethanolaminephosphotransferase catalyzes phosphatidylcholine biosynthesis from CDP-choline. It requires either magnesium or manganese ions as cofactors. Phosphatidylethanolamine is also synthesized from phosphatidylserine at the mitochondrial inner membrane by phosphatidylserine decarboxylase. Phosphatidylserine, itself, is synthesized using a base-exchange reaction with phosphatidylcholine. This reaction is catalyzed by phosphatidylserine synthase which is located in the endoplasmic reticulum membrane.

References:
PMID 22791820, PMID 10893425, PMID 19915674, PMID 1618328, PMID 16554811, PMID 15489334, PMID 9083101, PMID 14702039